Boundary conditions - core in Homo sapiens
Subsystem of S1SBMLmodel (Benjamin-Reyes-S/MitoCore-curation-workflow), a genome-scale metabolic model of Homo sapiens. It holds 11 reactions and 7 genes.

1. Biomass MitoCore Biomass Sink
   Biomass [cytosol] => Biomass [external]

2. O2t o2 transport (diffusion)
   Oxygen [external] => Oxygen [cytosol]

3. CO2t CO2 transporter via diffusion
   CO2 [external] <=> CO2 [cytosol]

4. HCO3t MitoCore Bicarbonate diffusion
   HCO3- [external] <=> HCO3- [cytosol]

5. GLCt1r glucose transport
   D-Glucose [external] <=> D-Glucose [cytosol]

6. HDCAtr fatty acid transport via diffusion
   Hexadecanoic acid [cytosol] => Hexadecanoic acid [external]

7. HDCAtm MitoCore fatty acid accumulation - mitochondria
   Hexadecanoic acid [mitochondrion] => Hexadecanoic acid [external]

8. BHBt (R)-3-Hydroxybutanoate transport via H+ symport
   H [external] + (R)-3-Hydroxybutanoate [external] => H [cytosol] + (R)-3-Hydroxybutanoate [cytosol]
   Genes: SLC16A8 or SLC16A6 or SLC16A7 or SLC16A3 or SLC16A1 or SLC16A4 or SLC16A5 Closed in the default model.

9. ACACt2 acetoacetate transport via proton symport
   H [external] + Acetoacetate [external] => H [cytosol] + Acetoacetate [cytosol]
   Genes: SLC16A8 or SLC16A6 or SLC16A7 or SLC16A3 or SLC16A1 or SLC16A4 or SLC16A5 Closed in the default model.

10. L LACt2r L-lactate reversible transport via proton symport
   H [external] + (S)-Lactate [external] => H [cytosol] + (S)-Lactate [cytosol]
   Genes: SLC16A1 Closed in the default model.

11. L LACt2r L-lactate reversible transport via proton symport
   H [cytosol] + (S)-Lactate [cytosol] => H [external] + (S)-Lactate [external]
   Genes: SLC16A1

Genes: SLC16A8, SLC16A6, SLC16A7, SLC16A3, SLC16A1, SLC16A4, SLC16A5